Inorganic Ion Transport and Metabolism in Nocardia nova SH22a
Subsystem of KBase model GCF_000523235.1, a genome-scale metabolic model of Nocardia nova SH22a. It holds 13 reactions and 24 genes.
The model file names no subsystems; reactions are grouped by the subsystem or pathway that their identifiers have in BiGG, VMH, KEGG or MetaCyc, so a group may be only a fragment of its pathway.

- H+ [extracellular space] + Nitrite [extracellular space] <-> H+ [cytosol] + Nitrite [cytosol]. nitrite transport in via proton symport, reversible, encoded by NONO_RS07015 and NONO_RS07030.
- H2O [cytosol] + ATP [cytosol] + Cd2+ [cytosol] -> ADP [cytosol] + Phosphate [cytosol] + H+ [cytosol] + Cd2+ [extracellular space]. Cadmium-translocating P-type ATPase (EC 3.6.3.3, 3.6.3.46, 3.A.3.-.-), encoded by NONO_RS32740.
- O2 + FMNH2 + Sulfoacetate -> H2O + Glyoxalate + FMN + H+ + Sulfite in the cytosol. FMNH2-dependent monooxygenase (sulfoacetate), encoded by NONO_RS01200 and NONO_RS15160 and NONO_RS23890 and NONO_RS33030 and NONO_RS15180 and NONO_RS23895.
- H2O [cytosol] + ATP [cytosol] + Phosphate [extracellular space] <-> ADP [cytosol] + 2 Phosphate [cytosol] + H+ [cytosol]. phosphate-transporting ATPase (EC 3.6.3.27, 3.A.1.7.-, 7.3.2.1), encoded by NONO_RS03100 and NONO_RS03110 and NONO_RS03105 and NONO_RS03095 and NONO_RS10525.
- H2O [cytosol] + ATP [cytosol] + Zn2+ [extracellular space] -> ADP [cytosol] + Phosphate [cytosol] + Zn2+ [cytosol] + H+ [cytosol]. zinc transport via ABC system (EC 3.A.1.15.-, 7.2.2.s), encoded by NONO_RS02330 and NONO_RS02325 and NONO_RS02335.
- H2O [cytosol] + ATP [cytosol] + K+ [extracellular space] -> ADP [cytosol] + Phosphate [cytosol] + H+ [cytosol] + K+ [cytosol]. K(+)-importing ATPase (EC 3.6.3.10, 3.6.3.12, 7.2.2.d), encoded by NONO_RS27795 or NONO_RS27800 or NONO_RS27790.
- O2 + Taurine + FMNH2 -> H2O + FMN + H+ + Sulfite + Aminoacetaldehyde in the cytosol. FMN-dependent monooxygenase (taurine) (EC 1.14.14.5), encoded by NONO_RS01200 and NONO_RS15160 and NONO_RS23890 and NONO_RS33030 and NONO_RS15180 and NONO_RS23895.
- H2O [cytosol] + ATP [cytosol] + Sulfate [extracellular space] -> ADP [cytosol] + Phosphate [cytosol] + Sulfate [cytosol] + H+ [cytosol]. sulfate-transporting ATPase (EC 3.6.3.25), encoded by NONO_RS28855 and NONO_RS28840 and NONO_RS28845 and NONO_RS28850.
- H2O [cytosol] + ATP [cytosol] + fe3 [extracellular space] -> ADP [cytosol] + Phosphate [cytosol] + H+ [cytosol] + fe3 [cytosol]. ATP phosphohydrolase (ferric-ion-transporting) (EC 3.6.3.30, 7.2.2.e), no gene assigned.
- H2O [cytosol] + ATP [cytosol] + Hg2+ [cytosol] -> ADP [cytosol] + Phosphate [cytosol] + H+ [cytosol] + Hg2+ [extracellular space]. Mercury (Hg+2) ABC transporter, encoded by NONO_RS32740.
- O2 + FMNH2 + ethanesulfonate -> H2O + FMN + H+ + Acetaldehyde + Sulfite in the cytosol. FMNH2-dependent monooxygenase (ethanesulfonate), encoded by NONO_RS01200 and NONO_RS15160 and NONO_RS23890 and NONO_RS33030 and NONO_RS15180 and NONO_RS23895.
- H2O [cytosol] + ATP [cytosol] + H2S2O3 [extracellular space] -> ADP [cytosol] + Phosphate [cytosol] + H+ [cytosol] + H2S2O3 [cytosol]. thiosulfate transport via ABC system (EC 3.6.3.25, 7.3.2.d), encoded by NONO_RS28855 or NONO_RS28840.
- O2 + FMNH2 + Isethionate -> H2O + FMN + H+ + Sulfite + Glycolaldehyde in the cytosol. FMNH2-dependent monooxygenase (EC 1.14.14.5), encoded by NONO_RS01200 and NONO_RS15160 and NONO_RS23890 and NONO_RS33030 and NONO_RS15180 and NONO_RS23895.